Valine, leucine, and isoleucine metabolism in an organism or community that the file does not name
Subsystem of Mergem of iABA974 (mergem v1.1.0) (AzizBenA/iABA974_SoF1_GEM), a genome-scale metabolic model of an organism or community that the file does not name. It holds 23 reactions and 28 genes.
The model file names no subsystems; reactions are grouped by the subsystem or pathway that their identifiers have in BiGG, VMH, KEGG or MetaCyc, so a group may be only a fragment of its pathway.

1. 3-hydroxyisobutyryl-CoA hydrolase (3HBCOAHL), EC 3.1.2.4
   (S)-3-Hydroxyisobutyryl-CoA + H2O → 3-Hydroxy-2-methylpropanoate + CoA + H+  (cytosol)
   Genes: AAFOLC_15520

2. 3-hydroxyisobutyrate dehydrogenase (HIBDkt), EC 1.1.1.35
   3-Hydroxy-2-methylpropanoate + NAD+ → H+ + (S)-Methylmalonate semialdehyde + NADH  (cytosol)
   Genes: AAFOLC_22470

3. L 3 aminoisobutyrate transaminase (3AIBT2), EC 2.6.1.18
   L-Alanine + (S)-Methylmalonate semialdehyde ⇌ L-3-Amino-isobutanoate + Pyruvate  (cytosol)
   Genes: AAFOLC_10325

4. 2-aceto-2-hydroxybutanoate synthase (ACHBS), EC 2.2.1.6
   2-Oxobutanoate + H+ + Pyruvate → (S)-2-Aceto-2-hydroxybutanoate + CO2  (cytosol)
   Genes: AAFOLC_07030 or AAFOLC_08330 or AAFOLC_18280 or AAFOLC_19745 or (AAFOLC_08330 and AAFOLC_08335)

5. Ketol-acid reductoisomerase (2-Acetolactate) (KARA2), EC 1.1.1.86
   (S)-2-Aceto-2-hydroxybutanoate + H+ + NADPH ⇌ (R)-2,3-Dihydroxy-3-methylpentanoate + NADP+  (cytosol)
   Genes: AAFOLC_08340

6. Dihydroxy-acid dehydratase (2,3-dihydroxy-3-methylpentanoate) (DHAD2), EC 4.2.1.9
   (R)-2,3-Dihydroxy-3-methylpentanoate → (S)-3-Methyl-2-oxopentanoate + H2O  (cytosol)
   Genes: AAFOLC_00770 or AAFOLC_07010 or AAFOLC_21405

7. Isoleucine transaminase (ILETA), EC 2.6.1.42
   2-Oxoglutarate + L-Isoleucine ⇌ (S)-3-Methyl-2-oxopentanoate + L-Glutamate  (cytosol)
   Genes: AAFOLC_22200

8. Leucine transaminase (LEUTA), EC 2.6.1.42, 2.6.1.6, 2.6.1.67
   2-Oxoglutarate + L-Leucine ⇌ 4-Methyl-2-oxopentanoate + L-Glutamate  (cytosol)
   Genes: AAFOLC_22200

9. Acetolactate synthase (ACLS), EC 2.2.1.6
   H+ + 2 Pyruvate → (S)-2-Acetolactate + CO2  (cytosol)
   Genes: AAFOLC_07030 or AAFOLC_07145 or AAFOLC_08330 or AAFOLC_08635 or AAFOLC_18280 or AAFOLC_19745 or (AAFOLC_08330 and AAFOLC_08335)

10. Ketol-acid reductoisomerase (2,3-dihydroxy-3-methylbutanoate) (KARA1), EC 1.1.1.383, 1.1.1.86
   (R)-2,3-Dihydroxy-3-methylbutanoate + NADP+ ⇌ (S)-2-Acetolactate + H+ + NADPH  (cytosol)
   Genes: AAFOLC_08340

11. Valine-pyruvate aminotransferase (VPAMTr), EC 2.6.1.66
   3-Methyl-2-oxobutanoate + L-Alanine ⇌ Pyruvate + L-Valine  (cytosol)
   Genes: AAFOLC_02060 or AAFOLC_10975

12. Acyl CoA dehydrogenase  isobutyryl CoA (ACOADH2), EC 1.3.99.2
   2 Isobutyryl-CoA + O2 → 2 2-Methylprop-2-enoyl-CoA + 2 H2O  (cytosol)
   Genes: AAFOLC_10690

13. Dihydroxy-acid dehydratase (2,3-dihydroxy-3-methylbutanoate) (DHAD1), EC 4.2.1.9
   (R)-2,3-Dihydroxy-3-methylbutanoate → 3-Methyl-2-oxobutanoate + H2O  (cytosol)
   Genes: AAFOLC_00770 or AAFOLC_07010 or AAFOLC_21405

14. 2-isopropylmalate synthase (IPPS), EC 2.3.3.13
   3-Methyl-2-oxobutanoate + Acetyl-CoA + H2O → 3-Carboxy-3-hydroxy-4-methylpentanoate + CoA + H+  (cytosol)
   Genes: AAFOLC_18335 or AAFOLC_20065

15. 2-isopropylmalate hydratase (IPPMIb), EC 4.2.1.33
   2-Isopropylmaleate + H2O ⇌ 3-Carboxy-3-hydroxy-4-methylpentanoate  (cytosol)
   Genes: AAFOLC_00640 or (AAFOLC_00640 and AAFOLC_00660)

16. 3-isopropylmalate dehydrogenase (IPMD), EC 1.1.1.85
   3-Carboxy-2-hydroxy-4-methylpentanoate + NAD+ → 3-Carboxy-4-methyl-2-oxopentanoate + H+ + NADH  (cytosol)
   Genes: AAFOLC_20225

17. 2-Oxo-4-methyl-3-carboxypentanoate decarboxylation (OMCDC), EC 1.1.1.85
   3-Carboxy-4-methyl-2-oxopentanoate + H+ → 4-Methyl-2-oxopentanoate + CO2  (cytosol)
   Genes: none (spontaneous)

18. 3-isopropylmalate dehydratase (IPPMIa), EC 4.2.1.33
   3-Carboxy-2-hydroxy-4-methylpentanoate ⇌ 2-Isopropylmaleate + H2O  (cytosol)
   Genes: AAFOLC_00640 or (AAFOLC_00640 and AAFOLC_00660)

19. Isovaleryl CoA synthetase (IVCS)
   3-Methylbutanoic acid + ATP + CoA → AMP + Isovaleryl-CoA + Diphosphate  (cytosol)
   Genes: AAFOLC_07990

20. MB2CFO
   FAD + 2-methylbutanoyl-CoA → Trans-2-Methylbut-2-enoyl-CoA + FADH2 + 4 H+  (cytosol)
   Genes: AAFOLC_10690 or AAFOLC_16765

21. Methylmalonate semialdehyde dehydrogenase (MMSAD1), EC 1.2.1.27
   2-Methyl-3-oxopropanoate + CoA + NAD+ → CO2 + NADH + Propanoyl-CoA  (cytosol)
   Genes: AAFOLC_02320

22. L-threonine deaminase (THRD_L), EC 4.3.1.19
   L-Threonine → 2-Oxobutanoate + Ammonium  (cytosol)
   Genes: AAFOLC_15530 or AAFOLC_16085

23. Isoleucine biosynthesi step i (ilvg)
   2-Oxobutanoate + Hydroxy ethyl Thiamin diphosphate → (S)-2-Aceto-2-hydroxybutanoate + Thiamine diphosphate  (cytosol)
   Genes: AAFOLC_08330 or AAFOLC_18280

Genes: AAFOLC_10325, AAFOLC_15520, AAFOLC_07030, AAFOLC_08330, AAFOLC_18280, AAFOLC_19745, AAFOLC_08335, AAFOLC_07145, AAFOLC_08635, AAFOLC_10690, AAFOLC_00770, AAFOLC_07010, AAFOLC_21405, AAFOLC_22470, AAFOLC_22200, AAFOLC_20225, AAFOLC_00640, AAFOLC_00660, AAFOLC_18335, AAFOLC_20065, AAFOLC_07990, AAFOLC_08340, AAFOLC_16765, AAFOLC_02320, AAFOLC_15530, AAFOLC_16085, AAFOLC_02060, AAFOLC_10975